A KEGG organism pathway
Organism: Thermobispora bispora (Prokaryotes > Bacteria > Actinomycetota > Thermobispora) (part 2 of 7)
Projected from a reference pathway through KEGG orthologs, so not all of it need apply to this organism.

## Reaction sequence 15
4. Isocitrate <=> Glyoxylate. Isocitrate <=> Succinate + Glyoxylate (R00479, EC 4.1.3.1). Catalysed by isocitrate/methylisocitrate lyase: Tbis_1865.
5. Acetyl-CoA + Glyoxylate <=> (S)-Malate. (S)-Malate + CoA <=> Acetyl-CoA + H2O + Glyoxylate (R00472, EC 2.3.3.9). Catalysed by malate synthase: Tbis_1139.
6. (S)-Malate <=> Oxaloacetate. (S)-Malate + NAD+ <=> Oxaloacetate + NADH + H+ (R00342, EC 1.1.1.37). Catalysed by malate dehydrogenase: Tbis_2659.

## Reaction sequence 16
1. L-Aspartate <=> 4-Phospho-L-aspartate. Reaction R00480 (Tbis_3528), as in step 1 of reaction sequence 6.
2. 4-Phospho-L-aspartate <=> L-Aspartate 4-semialdehyde. Reaction R02291 (Tbis_3527), as in step 2 of reaction sequence 6.
3. L-Aspartate 4-semialdehyde <=> L-Homoserine. L-Homoserine + NAD+ <=> L-Aspartate 4-semialdehyde + NADH + H+ (R01773, EC 1.1.1.3). Catalysed by homoserine dehydrogenase: Tbis_0879. Alternatively: L-Homoserine + NADP+ <=> L-Aspartate 4-semialdehyde + NADPH + H+ (R01775, EC 1.1.1.3). Catalysed by homoserine dehydrogenase: Tbis_0879.
4. L-Homoserine <=> O-Phospho-L-homoserine. ATP + L-Homoserine <=> ADP + O-Phospho-L-homoserine (R01771, EC 2.7.1.39). Catalysed by homoserine kinase: Tbis_0885.
5. O-Phospho-L-homoserine <=> L-Threonine. O-Phospho-L-homoserine + H2O <=> L-Threonine + Orthophosphate (R01466, EC 4.2.3.1). Catalysed by threonine synthase: Tbis_0884, Tbis_3301.

## Reaction sequence 17
1. Ammonia <=> L-Glutamine. ATP + L-Glutamate + Ammonia <=> ADP + Orthophosphate + L-Glutamine (R00253, EC 6.3.1.2). Catalysed by glutamine synthetase: Tbis_1258, Tbis_1262, Tbis_1738.
2. L-Glutamine <=> Carbamoyl phosphate. 2 ATP + L-Glutamine + HCO3- + H2O <=> 2 ADP + Orthophosphate + L-Glutamate + Carbamoyl phosphate (R00575, EC 6.3.5.5). Catalysed by carbamoyl-phosphate synthase large subunit: Tbis_1355; carbamoyl-phosphate synthase small subunit: Tbis_1354.
3. Carbamoyl phosphate <=> L-Citrulline. Carbamoyl phosphate + L-Ornithine <=> Orthophosphate + L-Citrulline (R01398, EC 2.1.3.3). Catalysed by ornithine carbamoyltransferase: Tbis_2027.
4. L-Citrulline <=> N-(L-Arginino)succinate. ATP + L-Citrulline + L-Aspartate <=> AMP + Diphosphate + N-(L-Arginino)succinate (R01954, EC 6.3.4.5). Catalysed by argininosuccinate synthase: Tbis_2025.
5. N-(L-Arginino)succinate <=> L-Arginine. N-(L-Arginino)succinate <=> Fumarate + L-Arginine (R01086, EC 4.3.2.1). Catalysed by argininosuccinate lyase: Tbis_2024.
6. L-Arginine <=> CO2 + Ammonia. L-Arginine + 2 H2O <=> L-Ornithine + CO2 + 2 Ammonia (R13308, EC 3.5.3.27). Catalysed by arginine dihydrolase: Tbis_1169.

## Reaction sequence 18
1. L-Glutamate <=> N-Acetyl-L-glutamate. Acetyl-CoA + L-Glutamate <=> CoA + N-Acetyl-L-glutamate (R00259, EC 2.3.1.1). Catalysed by amino-acid N-acetyltransferase: Tbis_3419; glutamate N-acetyltransferase / amino-acid N-acetyltransferase: Tbis_2030; N-acetylglutamate synthase: Tbis_2396.
2. N-Acetyl-L-glutamate <=> N-Acetyl-L-glutamate 5-phosphate. ATP + N-Acetyl-L-glutamate <=> ADP + N-Acetyl-L-glutamate 5-phosphate (R02649, EC 2.7.2.8). Catalysed by acetylglutamate kinase: Tbis_2029.
3. N-Acetyl-L-glutamate 5-phosphate <=> N-Acetyl-L-glutamate 5-semialdehyde. N-Acetyl-L-glutamate 5-semialdehyde + Orthophosphate + NADP+ <=> N-Acetyl-L-glutamate 5-phosphate + NADPH + H+ (R03443, EC 1.2.1.38). Catalysed by N-acetyl-gamma-glutamyl-phosphate reductase: Tbis_2031.
4. N-Acetyl-L-glutamate 5-semialdehyde <=> N-Acetylornithine. N-Acetylornithine + 2-Oxoglutarate <=> N-Acetyl-L-glutamate 5-semialdehyde + L-Glutamate (R02283, EC 2.6.1.11). Catalysed by acetylornithine/N-succinyldiaminopimelate aminotransferase: Tbis_2028.
5. N-Acetylornithine <=> L-Ornithine. N-Acetylornithine + L-Glutamate <=> L-Ornithine + N-Acetyl-L-glutamate (R02282, EC 2.3.1.35). Catalysed by glutamate N-acetyltransferase / amino-acid N-acetyltransferase: Tbis_2030.

## Reaction sequence 19
1. IMP <=> Xanthosine 5'-phosphate. IMP + NAD+ + H2O <=> Xanthosine 5'-phosphate + NADH + H+ (R01130, EC 1.1.1.205). Catalysed by IMP dehydrogenase: Tbis_0623, Tbis_0624.
2. Xanthosine 5'-phosphate <=> GMP. ATP + Xanthosine 5'-phosphate + Ammonia <=> AMP + Diphosphate + GMP (R01230, EC 6.3.5.2). Catalysed by GMP synthase (glutamine-hydrolysing): Tbis_0629, Tbis_1260. Alternatively: ATP + Xanthosine 5'-phosphate + L-Glutamine + H2O <=> AMP + Diphosphate + GMP + L-Glutamate (R01231, EC 6.3.5.2). Catalysed by GMP synthase (glutamine-hydrolysing): Tbis_0629, Tbis_1260.
3. GMP <=> GDP. ATP + GMP <=> ADP + GDP (R00332, EC 2.7.4.8). Catalysed by guanylate kinase: Tbis_0088, Tbis_1360.
4. GDP <=> GTP. ATP + GDP <=> ADP + GTP (R00330, EC 2.7.4.6). Catalysed by nucleoside-diphosphate kinase: Tbis_2469.

## Reaction sequence 20
1. UMP <=> UDP. ATP + UMP <=> ADP + UDP (R00158, EC 2.7.4.22). Catalysed by uridylate kinase: Tbis_0996.
2. UDP <=> UTP. ATP + UDP <=> ADP + UTP (R00156, EC 2.7.4.6). Catalysed by nucleoside-diphosphate kinase: Tbis_2469.
3. UTP <=> CTP. ATP + UTP + Ammonia <=> ADP + Orthophosphate + CTP (R00571, EC 6.3.4.2). Catalysed by CTP synthase: Tbis_1487. Alternatively: ATP + UTP + L-Glutamine + H2O <=> ADP + Orthophosphate + CTP + L-Glutamate (R00573, EC 6.3.4.2). Catalysed by CTP synthase: Tbis_1487.
4. CTP <=> CDP. ATP + CDP <=> ADP + CTP (R00570, EC 2.7.4.6). Catalysed by nucleoside-diphosphate kinase: Tbis_2469.

## Reaction sequence 21
1. L-Aspartate <=> Iminoaspartate. L-Aspartate + Oxygen <=> Iminoaspartate + Hydrogen peroxide (R00481, EC 1.4.3.16). Catalysed by L-aspartate oxidase: Tbis_3424.
2. Iminoaspartate <=> Quinolinate. Quinolinate + 2 H2O + Orthophosphate <=> Iminoaspartate + Glycerone phosphate (R04292, EC 2.5.1.72). Catalysed by quinolinate synthase: Tbis_1284.
3. Quinolinate <=> Nicotinate D-ribonucleotide. Nicotinate D-ribonucleotide + Diphosphate + CO2 <=> Quinolinate + 5-Phospho-alpha-D-ribose 1-diphosphate (R03348, EC 2.4.2.19). Catalysed by nicotinate-nucleotide pyrophosphorylase (carboxylating): Tbis_3424.
4. Nicotinate D-ribonucleotide <=> Deamino-NAD+. ATP + Nicotinate D-ribonucleotide <=> Diphosphate + Deamino-NAD+ (R03005, EC 2.7.7.18). Catalysed by nicotinate-nucleotide adenylyltransferase: Tbis_2453.
5. Deamino-NAD+ <=> NAD+. ATP + Deamino-NAD+ + L-Glutamine + H2O <=> AMP + Diphosphate + NAD+ + L-Glutamate (R00257, EC 6.3.5.1). Catalysed by NAD+ synthase (glutamine-hydrolysing): Tbis_1253.

## Reaction sequence 22
1. Pantothenate <=> D-4'-Phosphopantothenate. ATP + Pantothenate <=> ADP + D-4'-Phosphopantothenate (R03018, EC 2.7.1.33). Catalysed by type I pantothenate kinase: Tbis_0606; type III pantothenate kinase: Tbis_3423.
2. D-4'-Phosphopantothenate <=> (R)-4'-Phosphopantothenoyl-L-cysteine. CTP + D-4'-Phosphopantothenate + L-Cysteine <=> CMP + Diphosphate + (R)-4'-Phosphopantothenoyl-L-cysteine (R04231, EC 6.3.2.5). Catalysed by phosphopantothenoylcysteine decarboxylase / phosphopantothenate---cysteine ligase: Tbis_1362.
3. (R)-4'-Phosphopantothenoyl-L-cysteine <=> Pantetheine 4'-phosphate. (R)-4'-Phosphopantothenoyl-L-cysteine <=> Pantetheine 4'-phosphate + CO2 (R03269, EC 4.1.1.36). Catalysed by phosphopantothenoylcysteine decarboxylase / phosphopantothenate---cysteine ligase: Tbis_1362.
4. Pantetheine 4'-phosphate <=> Dephospho-CoA. ATP + Pantetheine 4'-phosphate <=> Diphosphate + Dephospho-CoA (R03035, EC 2.7.7.3). Catalysed by pantetheine-phosphate adenylyltransferase: Tbis_2783.
5. Dephospho-CoA <=> CoA. ATP + Dephospho-CoA <=> ADP + CoA (R00130, EC 2.7.1.24). Catalysed by dephospho-CoA kinase: Tbis_1479.

## Reaction sequence 23
1. IMP <=> N6-(1,2-Dicarboxyethyl)-AMP. GTP + IMP + L-Aspartate <=> GDP + Orthophosphate + N6-(1,2-Dicarboxyethyl)-AMP (R01135, EC 6.3.4.4). Catalysed by adenylosuccinate synthase: Tbis_0176.
2. N6-(1,2-Dicarboxyethyl)-AMP <=> AMP. N6-(1,2-Dicarboxyethyl)-AMP <=> Fumarate + AMP (R01083, EC 4.3.2.2). Catalysed by adenylosuccinate lyase: Tbis_1783.
3. AMP <=> ADP. ATP + AMP <=> 2 ADP (R00127, EC 2.7.4.3). Catalysed by adenylate kinase: Tbis_0583.
4. ADP <=> ATP. ATP + NDP <=> ADP + Nucleoside triphosphate (R00331, EC 2.7.4.6). Catalysed by nucleoside-diphosphate kinase: Tbis_2469.

## Reaction sequence 24
1. Glycine + Lipoylprotein <=> [Protein]-S8-aminomethyldihydrolipoyllysine + CO2 (R03425, EC 1.4.4.2). Catalysed by glycine cleavage system P protein (glycine dehydrogenase): Tbis_1697.
2. [Protein]-S8-aminomethyldihydrolipoyllysine + Tetrahydrofolate <=> Dihydrolipoylprotein + 5,10-Methylenetetrahydrofolate + Ammonia (R04125, EC 2.1.2.10). Catalysed by glycine cleavage system T protein (aminomethyltransferase): Tbis_0961.
3. Dihydrolipoylprotein <=> Lipoylprotein. Dihydrolipoylprotein + NAD+ <=> Lipoylprotein + NADH + H+ (R03815, EC 1.8.1.4). Catalysed by dihydrolipoyl dehydrogenase: Tbis_1270.
4. From the substrate of step 2: Glycine + Tetrahydrofolate <=> Ammonia + 5,10-Methylenetetrahydrofolate. Glycine + Tetrahydrofolate + NAD+ <=> 5,10-Methylenetetrahydrofolate + Ammonia + CO2 + NADH + H+ (R01221, EC 1.4.1.27). Catalysed by glycine cleavage system P protein (glycine dehydrogenase): Tbis_1697; dihydrolipoyl dehydrogenase: Tbis_1270; glycine cleavage system T protein (aminomethyltransferase): Tbis_0961; glycine cleavage system H protein: Tbis_0960.

## Reaction sequence 25
1. 3-Methyl-2-oxobutanoic acid + Acetyl-CoA <=> alpha-Isopropylmalate. alpha-Isopropylmalate + CoA <=> Acetyl-CoA + 3-Methyl-2-oxobutanoic acid + H2O (R01213, EC 2.3.3.13). Catalysed by 2-isopropylmalate synthase: Tbis_1165, Tbis_2809.
2. alpha-Isopropylmalate => (2R,3S)-3-Isopropylmalate. alpha-Isopropylmalate <=> 2-Isopropylmaleate + H2O (R03968, EC 4.2.1.33). Catalysed by 3-isopropylmalate/(R)-2-methylmalate dehydratase large subunit: Tbis_2802; 3-isopropylmalate/(R)-2-methylmalate dehydratase small subunit: Tbis_2801. Then: (2R,3S)-3-Isopropylmalate <=> 2-Isopropylmaleate + H2O (R04001, EC 4.2.1.33). Catalysed by 3-isopropylmalate/(R)-2-methylmalate dehydratase large subunit: Tbis_2802; 3-isopropylmalate/(R)-2-methylmalate dehydratase small subunit: Tbis_2801.
3. (2R,3S)-3-Isopropylmalate <=> 4-Methyl-2-oxopentanoate. (2R,3S)-3-Isopropylmalate + NAD+ <=> (2S)-2-Isopropyl-3-oxosuccinate + NADH + H+ (R04426, EC 1.1.1.85). Catalysed by 3-isopropylmalate dehydrogenase: Tbis_2812. Then: 4-Methyl-2-oxopentanoate + CO2 <=> (2S)-2-Isopropyl-3-oxosuccinate (R01652). Non-enzymatic.

## Reaction sequence 26 (genes listed for only part of it)
1. Acetyl-CoA <=> Malonyl-CoA. ATP + Acetyl-CoA + HCO3- <=> ADP + Orthophosphate + Malonyl-CoA (R00742, EC 6.4.1.2). Catalysed by acetyl-CoA carboxylase biotin carboxyl carrier protein: Tbis_2917; acetyl-CoA/propionyl-CoA/long-chain acyl-CoA carboxylase, biotin carboxylase, biotin carboxyl carrier protein: Tbis_0691; acetyl-CoA/propionyl-CoA carboxylase carboxyl transferase subunit: Tbis_2373.
2. Malonyl-CoA <=> Malonyl-[acyl-carrier protein]. Malonyl-CoA + Acyl-carrier protein <=> CoA + Malonyl-[acyl-carrier protein] (R01626, EC 2.3.1.39). Catalysed by [acyl-carrier-protein] S-malonyltransferase: Tbis_2369.
3. From the substrate of step 1: Acetyl-CoA <=> Acetyl-[acyl-carrier protein]. Reaction R01624. No gene is listed for this step.
4. Acetyl-[acyl-carrier protein] + Malonyl-[acyl-carrier protein] <=> Acetoacetyl-[acp]. Acetyl-[acyl-carrier protein] + Malonyl-[acyl-carrier protein] <=> Acetoacetyl-[acp] + CO2 + Acyl-carrier protein (R04355, EC 2.3.1.179). Catalysed by 3-oxoacyl-[acyl-carrier-protein] synthase II: Tbis_2372.
* Alternative to steps 3-4: Acetyl-CoA + Malonyl-[acyl-carrier protein] <=> Acetoacetyl-[acp]. Acetyl-CoA + Malonyl-[acyl-carrier protein] <=> Acetoacetyl-[acp] + CoA + CO2 (R10707, EC 2.3.1.180). Catalysed by 3-oxoacyl-[acyl-carrier-protein] synthase III: Tbis_0422, Tbis_2370.

## Reaction sequence 27
1. Octanoyl-[acp] <=> [Lipoyl-carrier protein E2]-N6-octanoyl-L-lysine. Octanoyl-[acp] + Lipoyl-carrier protein E2 <=> [Lipoyl-carrier protein E2]-N6-octanoyl-L-lysine + Acyl-carrier protein (R12427, EC 2.3.1.181). Catalysed by lipoyl(octanoyl) transferase: Tbis_0368, Tbis_1267.
2. [Lipoyl-carrier protein E2]-N6-octanoyl-L-lysine <=> Enzyme N6-(dihydrolipoyl)lysine. [Lipoyl-carrier protein E2]-N6-octanoyl-L-lysine + [Fe-S] cluster scaffold protein carrying a [4Fe-4S]2+ cluster + 2 S-Adenosyl-L-methionine + 2 Reduced [2Fe-2S] ferredoxin + 8 H+ <=> Enzyme N6-(dihydrolipoyl)lysine + [Fe-S] cluster scaffold protein + 2 Hydrogen sulfide + 4 Fe2+ + 2 L-Methionine + 2 5'-Deoxyadenosine + 2 Oxidized [2Fe-2S] ferredoxin (R12423, EC 2.8.1.8). Catalysed by lipoyl synthase: Tbis_1266.
3. From the substrate of step 1: Octanoyl-[acp] <=> [Glycine cleavage system H]-N6-octanoyl-L-lysine. Octanoyl-[acp] + Glycine cleavage system H <=> [Glycine cleavage system H]-N6-octanoyl-L-lysine + Acyl-carrier protein (R12428, EC 2.3.1.181). Catalysed by lipoyl(octanoyl) transferase: Tbis_0368, Tbis_1267.
4. [Glycine cleavage system H]-N6-octanoyl-L-lysine <=> Dihydrolipoylprotein. [Glycine cleavage system H]-N6-octanoyl-L-lysine + [Fe-S] cluster scaffold protein carrying a [4Fe-4S]2+ cluster + 2 S-Adenosyl-L-methionine + 2 Reduced [2Fe-2S] ferredoxin + 8 H+ <=> Dihydrolipoylprotein + [Fe-S] cluster scaffold protein + 2 Hydrogen sulfide + 4 Fe2+ + 2 L-Methionine + 2 5'-Deoxyadenosine + 2 Oxidized [2Fe-2S] ferredoxin (R12424, EC 2.8.1.8). Catalysed by lipoyl synthase: Tbis_1266.

## Reaction sequence 28
1. L-Ornithine <=> L-Glutamate 5-semialdehyde. L-Ornithine + 2-Oxoglutarate <=> L-Glutamate 5-semialdehyde + L-Glutamate (R00667, EC 2.6.1.13). Catalysed by ornithine--oxo-acid transaminase: Tbis_1168.
2. L-Glutamate 5-semialdehyde <=> (S)-1-Pyrroline-5-carboxylate. L-Glutamate 5-semialdehyde <=> (S)-1-Pyrroline-5-carboxylate + H2O (R03314). Non-enzymatic.
3. (S)-1-Pyrroline-5-carboxylate <=> L-Proline. L-Proline + NAD+ <=> (S)-1-Pyrroline-5-carboxylate + NADH + H+ (R01248, EC 1.5.1.2). Catalysed by pyrroline-5-carboxylate reductase: Tbis_0249. Alternatively: L-Proline + NADP+ <=> (S)-1-Pyrroline-5-carboxylate + NADPH + H+ (R01251, EC 1.5.1.2). Catalysed by pyrroline-5-carboxylate reductase: Tbis_0249.
4. L-Proline <=> (S)-1-Pyrroline-5-carboxylate. L-Proline + Quinone <=> (S)-1-Pyrroline-5-carboxylate + Hydroquinone (R01253, EC 1.5.5.2). Catalysed by proline dehydrogenase: Tbis_1511.

## Reaction sequence 29
1. 3-Phospho-D-glycerate <=> 3-Phosphonooxypyruvate. 3-Phospho-D-glycerate + NAD+ <=> 3-Phosphonooxypyruvate + NADH + H+ (R01513, EC 1.1.1.95). Catalysed by D-3-phosphoglycerate dehydrogenase / 2-oxoglutarate reductase: Tbis_2814.
2. 3-Phosphonooxypyruvate <=> O-Phospho-L-serine. O-Phospho-L-serine + 2-Oxoglutarate <=> 3-Phosphonooxypyruvate + L-Glutamate (R04173, EC 2.6.1.52). Catalysed by phosphoserine aminotransferase: Tbis_0519.
3. O-Phospho-L-serine <=> L-Serine. O-Phospho-L-serine + H2O <=> L-Serine + Orthophosphate (R00582, EC 3.1.3.3). Catalysed by phosphoserine phosphatase: Tbis_0225.

## Reaction sequence 30
1. Dimethylallyl diphosphate + Isopentenyl diphosphate <=> Geranyl diphosphate. Dimethylallyl diphosphate + Isopentenyl diphosphate <=> Diphosphate + Geranyl diphosphate (R01658, EC 2.5.1.1). Catalysed by geranylgeranyl diphosphate synthase, type I: Tbis_1344.
2. Geranyl diphosphate + Isopentenyl diphosphate <=> trans,trans-Farnesyl diphosphate. Geranyl diphosphate + Isopentenyl diphosphate <=> Diphosphate + trans,trans-Farnesyl diphosphate (R02003, EC 2.5.1.10). Catalysed by geranylgeranyl diphosphate synthase, type I: Tbis_1344.
3. trans,trans-Farnesyl diphosphate + Isopentenyl diphosphate <=> Geranylgeranyl diphosphate. trans,trans-Farnesyl diphosphate + Isopentenyl diphosphate <=> Diphosphate + Geranylgeranyl diphosphate (R02061, EC 2.5.1.29). Catalysed by geranylgeranyl diphosphate synthase, type I: Tbis_1344.

## Reaction sequence 31
1. L-Glutamate <=> L-Glutamyl 5-phosphate. ATP + L-Glutamate <=> ADP + L-Glutamyl 5-phosphate (R00239, EC 2.7.2.11). Catalysed by glutamate 5-kinase: Tbis_2457.
2. L-Glutamyl 5-phosphate <=> L-Glutamate 5-semialdehyde. L-Glutamate 5-semialdehyde + Orthophosphate + NADP+ <=> L-Glutamyl 5-phosphate + NADPH + H+ (R03313, EC 1.2.1.41). Catalysed by glutamate-5-semialdehyde dehydrogenase: Tbis_2456.
3. L-Glutamate 5-semialdehyde <=> (S)-1-Pyrroline-5-carboxylate. L-Glutamate 5-semialdehyde <=> (S)-1-Pyrroline-5-carboxylate + H2O (R03314). Non-enzymatic.
4. (S)-1-Pyrroline-5-carboxylate <=> L-Proline. Reaction R01251 (Tbis_0249), as in step 3 of reaction sequence 28.

## Reaction sequence 32
1. Propanoyl-CoA <=> (S)-Methylmalonyl-CoA. ATP + Propanoyl-CoA + HCO3- <=> ADP + Orthophosphate + (S)-Methylmalonyl-CoA (R01859, EC 6.4.1.3). Catalysed by propionyl-CoA carboxylase beta subunit: Tbis_0700; acetyl-CoA/propionyl-CoA/long-chain acyl-CoA carboxylase, biotin carboxylase, biotin carboxyl carrier protein: Tbis_0691; acetyl-CoA/propionyl-CoA carboxylase carboxyl transferase subunit: Tbis_2373.
2. (S)-Methylmalonyl-CoA <=> (R)-Methylmalonyl-CoA. (R)-Methylmalonyl-CoA <=> (S)-Methylmalonyl-CoA (R02765, EC 5.1.99.1). Catalysed by methylmalonyl-CoA/ethylmalonyl-CoA epimerase: Tbis_0916.
3. (R)-Methylmalonyl-CoA <=> Succinyl-CoA (R00833, EC 5.4.99.2). Catalysed by methylmalonyl-CoA mutase: Tbis_1920, Tbis_1921.

## Reaction sequence 33
1. Pyruvate + Thiamin diphosphate => 2-(alpha-Hydroxyethyl)thiamine diphosphate. Pyruvate + Thiamin diphosphate <=> 2-(alpha-Hydroxyethyl)thiamine diphosphate + CO2 (R00014, EC 1.2.4.1, 2.2.1.6). Catalysed by pyruvate dehydrogenase E1 component: Tbis_2360; acetolactate synthase I/II/III large subunit: Tbis_1505, Tbis_1583, Tbis_2607, Tbis_2821; acetolactate synthase I/III small subunit: Tbis_2820.
2. 2-(alpha-Hydroxyethyl)thiamine diphosphate + Enzyme N6-(lipoyl)lysine <=> [Dihydrolipoyllysine-residue acetyltransferase] S-acetyldihydrolipoyllysine + Thiamin diphosphate (R03270, EC 1.2.4.1). Catalysed by pyruvate dehydrogenase E1 component: Tbis_2360.
3. [Dihydrolipoyllysine-residue acetyltransferase] S-acetyldihydrolipoyllysine => Acetyl-CoA + Enzyme N6-(dihydrolipoyl)lysine. Acetyl-CoA + Enzyme N6-(dihydrolipoyl)lysine <=> CoA + [Dihydrolipoyllysine-residue acetyltransferase] S-acetyldihydrolipoyllysine (R02569, EC 2.3.1.12). Catalysed by pyruvate dehydrogenase E2 component (dihydrolipoyllysine-residue acetyltransferase): Tbis_1269.
* Alternative to steps 1-3: Pyruvate <=> Acetyl-CoA. Pyruvate + CoA + NAD+ <=> Acetyl-CoA + CO2 + NADH + H+ (R00209, EC 1.2.1.104). Catalysed by pyruvate dehydrogenase E1 component: Tbis_2360; dihydrolipoyl dehydrogenase: Tbis_1270; pyruvate dehydrogenase E2 component (dihydrolipoyllysine-residue acetyltransferase): Tbis_1269. Alternatively: 2 Reduced ferredoxin + Acetyl-CoA + CO2 + 2 H+ <=> 2 Oxidized ferredoxin + Pyruvate + CoA (R01196, EC 1.2.7.11). Catalysed by 2-oxoglutarate/2-oxoacid ferredoxin oxidoreductase subunit alpha: Tbis_0314; 2-oxoglutarate/2-oxoacid ferredoxin oxidoreductase subunit beta: Tbis_0313.
4. Enzyme N6-(dihydrolipoyl)lysine <=> Enzyme N6-(lipoyl)lysine. Reaction R07618 (Tbis_1270), as in step 4 of reaction sequence 8.

## Reaction sequence 34
1. Phosphatidate <=> CDP-diacylglycerol. CTP + Phosphatidate <=> Diphosphate + CDP-diacylglycerol (R01799, EC 2.7.7.41). Catalysed by phosphatidate cytidylyltransferase: Tbis_0998.
2. CDP-diacylglycerol <=> Phosphatidylserine. CDP-diacylglycerol + L-Serine <=> CMP + Phosphatidylserine (R01800, EC 2.7.8.8). Catalysed by CDP-diacylglycerol---serine O-phosphatidyltransferase: Tbis_2003.
3. Phosphatidylserine <=> Phosphatidylethanolamine. Phosphatidylserine <=> Phosphatidylethanolamine + CO2 (R02055, EC 4.1.1.65). Catalysed by phosphatidylserine decarboxylase: Tbis_2004.

## Reaction sequence 35
1. D-Fructose 6-phosphate <=> D-Mannose 6-phosphate. D-Mannose 6-phosphate <=> D-Fructose 6-phosphate (R00772, EC 5.3.1.8). Catalysed by mannose-6-phosphate isomerase: Tbis_3511; glucose/mannose-6-phosphate isomerase: Tbis_0758.
2. D-Mannose 6-phosphate <=> D-Mannose 1-phosphate (R01818, EC 5.4.2.8). Catalysed by phosphomannomutase: Tbis_0686, Tbis_0756; mannose-1-phosphate guanylyltransferase / phosphomannomutase: Tbis_1692.
3. D-Mannose 1-phosphate <=> GDP-mannose. GTP + D-Mannose 1-phosphate <=> Diphosphate + GDP-mannose (R00885, EC 2.7.7.13). Catalysed by mannose-1-phosphate guanylyltransferase: Tbis_0744; mannose-1-phosphate guanylyltransferase / phosphomannomutase: Tbis_1692.

## Reaction sequence 36
1. Acetyl-CoA <=> Acetyl phosphate. Acetyl-CoA + Orthophosphate <=> CoA + Acetyl phosphate (R00230, EC 2.3.1.8). Catalysed by phosphate acetyltransferase: Tbis_1220.
2. Acetyl phosphate <=> Acetate. ATP + Acetate <=> ADP + Acetyl phosphate (R00315, EC 2.7.2.1). Catalysed by acetate kinase: Tbis_1221.

## Reaction sequence 37 (genes listed for only part of it)
1. Palmitoyl-CoA <=> trans-Hexadec-2-enoyl-CoA. Palmitoyl-CoA + FAD <=> trans-Hexadec-2-enoyl-CoA + FADH2 (R01279, EC 1.3.8.7, 1.3.8.8). Catalysed by acyl-CoA dehydrogenase: Tbis_1586, Tbis_2518, Tbis_2699, Tbis_2866; long-chain-acyl-CoA dehydrogenase: Tbis_0526.
2. trans-Hexadec-2-enoyl-CoA <=> (S)-3-Hydroxyhexadecanoyl-CoA. (S)-3-Hydroxyhexadecanoyl-CoA <=> trans-Hexadec-2-enoyl-CoA + H2O (R04738, EC 4.2.1.17). Catalysed by enoyl-CoA hydratase: Tbis_2854.
3. (S)-3-Hydroxyhexadecanoyl-CoA <=> 3-Oxopalmitoyl-CoA. Reaction R04737. No gene is listed for this step.
4. 3-Oxopalmitoyl-CoA <=> Tetradecanoyl-CoA + Acetyl-CoA. Tetradecanoyl-CoA + Acetyl-CoA <=> CoA + 3-Oxopalmitoyl-CoA (R03991, EC 2.3.1.16). Catalysed by acetyl-CoA acyltransferase: Tbis_2267.
5. Tetradecanoyl-CoA <=> trans-Tetradec-2-enoyl-CoA. Tetradecanoyl-CoA + FAD <=> trans-Tetradec-2-enoyl-CoA + FADH2 (R03990, EC 1.3.8.7, 1.3.8.8). Catalysed by acyl-CoA dehydrogenase: Tbis_1586, Tbis_2518, Tbis_2699, Tbis_2866; long-chain-acyl-CoA dehydrogenase: Tbis_0526.
6. trans-Tetradec-2-enoyl-CoA <=> (S)-3-Hydroxytetradecanoyl-CoA. (S)-3-Hydroxytetradecanoyl-CoA <=> trans-Tetradec-2-enoyl-CoA + H2O (R04740, EC 4.2.1.17). Catalysed by enoyl-CoA hydratase: Tbis_2854.
7. (S)-3-Hydroxytetradecanoyl-CoA <=> 3-Oxotetradecanoyl-CoA. Reaction R04739. No gene is listed for this step.
8. 3-Oxotetradecanoyl-CoA <=> Lauroyl-CoA + Acetyl-CoA. Lauroyl-CoA + Acetyl-CoA <=> CoA + 3-Oxotetradecanoyl-CoA (R03858, EC 2.3.1.16). Catalysed by acetyl-CoA acyltransferase: Tbis_2267.
9. Lauroyl-CoA <=> 2-trans-Dodecenoyl-CoA. Lauroyl-CoA + FAD <=> 2-trans-Dodecenoyl-CoA + FADH2 (R03857, EC 1.3.8.7, 1.3.8.8). Catalysed by acyl-CoA dehydrogenase: Tbis_1586, Tbis_2518, Tbis_2699, Tbis_2866; long-chain-acyl-CoA dehydrogenase: Tbis_0526.
10. 2-trans-Dodecenoyl-CoA <=> (S)-3-Hydroxydodecanoyl-CoA. (S)-3-Hydroxydodecanoyl-CoA <=> 2-trans-Dodecenoyl-CoA + H2O (R04170, EC 4.2.1.17). Catalysed by enoyl-CoA hydratase: Tbis_2854.
11. (S)-3-Hydroxydodecanoyl-CoA <=> 3-Oxododecanoyl-CoA. Reaction R04741. No gene is listed for this step.
12. 3-Oxododecanoyl-CoA <=> Decanoyl-CoA + Acetyl-CoA. Decanoyl-CoA + Acetyl-CoA <=> CoA + 3-Oxododecanoyl-CoA (R04742, EC 2.3.1.16). Catalysed by acetyl-CoA acyltransferase: Tbis_2267.
13. Decanoyl-CoA <=> trans-Dec-2-enoyl-CoA. Decanoyl-CoA + FAD <=> trans-Dec-2-enoyl-CoA + FADH2 (R04754, EC 1.3.8.7, 1.3.8.8). Catalysed by acyl-CoA dehydrogenase: Tbis_1586, Tbis_2518, Tbis_2699, Tbis_2866; long-chain-acyl-CoA dehydrogenase: Tbis_0526.
14. trans-Dec-2-enoyl-CoA <=> (S)-Hydroxydecanoyl-CoA. (S)-Hydroxydecanoyl-CoA <=> trans-Dec-2-enoyl-CoA + H2O (R04744, EC 4.2.1.17). Catalysed by enoyl-CoA hydratase: Tbis_2854.
15. (S)-Hydroxydecanoyl-CoA <=> 3-Oxodecanoyl-CoA. Reaction R04743. No gene is listed for this step.
16. 3-Oxodecanoyl-CoA <=> Octanoyl-CoA + Acetyl-CoA. Octanoyl-CoA + Acetyl-CoA <=> CoA + 3-Oxodecanoyl-CoA (R03778, EC 2.3.1.16). Catalysed by acetyl-CoA acyltransferase: Tbis_2267.
17. Octanoyl-CoA <=> trans-Oct-2-enoyl-CoA. Octanoyl-CoA + FAD <=> trans-Oct-2-enoyl-CoA + FADH2 (R03777, EC 1.3.8.7, 1.3.8.8). Catalysed by acyl-CoA dehydrogenase: Tbis_1586, Tbis_2518, Tbis_2699, Tbis_2866; long-chain-acyl-CoA dehydrogenase: Tbis_0526.
18. trans-Oct-2-enoyl-CoA <=> (S)-3-Hydroxyoctanoyl-CoA. (S)-3-Hydroxyoctanoyl-CoA <=> trans-Oct-2-enoyl-CoA + H2O (R04746, EC 4.2.1.17). Catalysed by enoyl-CoA hydratase: Tbis_2854.
19. (S)-3-Hydroxyoctanoyl-CoA <=> 3-Oxooctanoyl-CoA. Reaction R04745. No gene is listed for this step.
20. 3-Oxooctanoyl-CoA <=> Hexanoyl-CoA + Acetyl-CoA. Hexanoyl-CoA + Acetyl-CoA <=> CoA + 3-Oxooctanoyl-CoA (R04747, EC 2.3.1.16). Catalysed by acetyl-CoA acyltransferase: Tbis_2267.
21. Hexanoyl-CoA <=> trans-Hex-2-enoyl-CoA. Hexanoyl-CoA + FAD <=> trans-Hex-2-enoyl-CoA + FADH2 (R04751, EC 1.3.8.7, 1.3.8.8). Catalysed by acyl-CoA dehydrogenase: Tbis_1586, Tbis_2518, Tbis_2699, Tbis_2866; long-chain-acyl-CoA dehydrogenase: Tbis_0526.
22. trans-Hex-2-enoyl-CoA <=> (S)-Hydroxyhexanoyl-CoA. (S)-Hydroxyhexanoyl-CoA <=> trans-Hex-2-enoyl-CoA + H2O (R04749, EC 4.2.1.17). Catalysed by enoyl-CoA hydratase: Tbis_2854.
23. (S)-Hydroxyhexanoyl-CoA <=> 3-Oxohexanoyl-CoA. Reaction R04748. No gene is listed for this step.
24. 3-Oxohexanoyl-CoA <=> Butanoyl-CoA + Acetyl-CoA. Acetyl-CoA + Butanoyl-CoA <=> CoA + 3-Oxohexanoyl-CoA (R01177, EC 2.3.1.16, 2.3.1.9). Catalysed by acetyl-CoA C-acetyltransferase: Tbis_0433, Tbis_0531, Tbis_0917, Tbis_1802, Tbis_3121; acetyl-CoA acyltransferase: Tbis_2267.
25. Butanoyl-CoA <=> Crotonoyl-CoA. Butanoyl-CoA + FAD <=> FADH2 + Crotonoyl-CoA (R01175, EC 1.3.8.7). Catalysed by acyl-CoA dehydrogenase: Tbis_1586, Tbis_2518, Tbis_2699, Tbis_2866.
26. Crotonoyl-CoA <=> (S)-3-Hydroxybutanoyl-CoA. (S)-3-Hydroxybutanoyl-CoA <=> Crotonoyl-CoA + H2O (R03026, EC 4.2.1.17). Catalysed by enoyl-CoA hydratase: Tbis_2854.
27. (S)-3-Hydroxybutanoyl-CoA <=> Acetoacetyl-CoA. Reaction R01975. No gene is listed for this step.
28. Acetoacetyl-CoA <=> Acetyl-CoA. 2 Acetyl-CoA <=> CoA + Acetoacetyl-CoA (R00238, EC 2.3.1.16, 2.3.1.9). Catalysed by acetyl-CoA C-acetyltransferase: Tbis_0433, Tbis_0531, Tbis_0917, Tbis_1802, Tbis_3121; acetyl-CoA acyltransferase: Tbis_2267.

## Reaction sequence 38
1. Acetyl-CoA + Oxaloacetate <=> Citrate. Reaction R00351 (Tbis_0520, Tbis_0663), as in step 1 of reaction sequence 12.
2. Citrate <=> Isocitrate. Reaction R01325 (Tbis_2276), as in step 2 of reaction sequence 12. Then: Reaction R01900 (Tbis_2276), as in step 2 of reaction sequence 12. Alternatively: Reaction R01324 (Tbis_2276), as in step 2 of reaction sequence 12.
3. Isocitrate <=> 2-Oxoglutarate. Reaction R01899 (Tbis_0665), as in step 3 of reaction sequence 12. Then: Reaction R00268 (Tbis_0665), as in step 3 of reaction sequence 12. Alternatively: Reaction R00267 (Tbis_0665), as in step 3 of reaction sequence 12.
4. 2-Oxoglutarate + Enzyme N6-(lipoyl)lysine => [Dihydrolipoyllysine-residue succinyltransferase] S-succinyldihydrolipoyllysine. 2-Oxoglutarate + Thiamin diphosphate <=> 3-Carboxy-1-hydroxypropyl-ThPP + CO2 (R00621, EC 1.2.4.2). Catalysed by multifunctional 2-oxoglutarate metabolism enzyme: Tbis_2890. Then: 3-Carboxy-1-hydroxypropyl-ThPP + Enzyme N6-(lipoyl)lysine <=> [Dihydrolipoyllysine-residue succinyltransferase] S-succinyldihydrolipoyllysine + Thiamin diphosphate (R03316, EC 1.2.4.2). Catalysed by multifunctional 2-oxoglutarate metabolism enzyme: Tbis_2890. Alternatively: 2-Oxoglutarate + Enzyme N6-(lipoyl)lysine <=> [Dihydrolipoyllysine-residue succinyltransferase] S-succinyldihydrolipoyllysine + CO2 (R01700, EC 1.2.4.2). Catalysed by multifunctional 2-oxoglutarate metabolism enzyme: Tbis_2890.
5. [Dihydrolipoyllysine-residue succinyltransferase] S-succinyldihydrolipoyllysine => Succinyl-CoA + Enzyme N6-(dihydrolipoyl)lysine. Succinyl-CoA + Enzyme N6-(dihydrolipoyl)lysine <=> CoA + [Dihydrolipoyllysine-residue succinyltransferase] S-succinyldihydrolipoyllysine (R02570, EC 2.3.1.61). Catalysed by multifunctional 2-oxoglutarate metabolism enzyme: Tbis_2890.
6. Enzyme N6-(dihydrolipoyl)lysine <=> Enzyme N6-(lipoyl)lysine. Reaction R07618 (Tbis_1270), as in step 4 of reaction sequence 8.
* Alternative to steps 4-5: 2-Oxoglutarate <=> Succinyl-CoA. 2 Reduced ferredoxin + Succinyl-CoA + CO2 + 2 H+ <=> 2 Oxidized ferredoxin + 2-Oxoglutarate + CoA (R01197, EC 1.2.7.11, 1.2.7.3). Catalysed by 2-oxoglutarate/2-oxoacid ferredoxin oxidoreductase subunit alpha: Tbis_0314; 2-oxoglutarate/2-oxoacid ferredoxin oxidoreductase subunit beta: Tbis_0313.
7. Succinyl-CoA <=> Succinate. ATP + Succinate + CoA <=> ADP + Orthophosphate + Succinyl-CoA (R00405, EC 6.2.1.5). Catalysed by succinyl-CoA synthetase alpha subunit: Tbis_0655; succinyl-CoA synthetase beta subunit: Tbis_0654.
8. Succinate <=> Fumarate. Quinone + Succinate <=> Hydroquinone + Fumarate (R02164, EC 1.3.5.1). Catalysed by succinate dehydrogenase flavoprotein subunit: Tbis_3050; succinate dehydrogenase iron-sulfur subunit: Tbis_3051.
9. Fumarate <=> (S)-Malate. (S)-Malate <=> Fumarate + H2O (R01082, EC 4.2.1.2). Catalysed by fumarate hydratase, class I: Tbis_3082; fumarate hydratase, class II: Tbis_3085.
10. (S)-Malate <=> Oxaloacetate. Reaction R00342 (Tbis_2659), as in step 6 of reaction sequence 15.

## Reaction sequence 39 (genes listed for only part of it)
1. Acetyl-CoA <=> Pyruvate. Reaction R01196 (Tbis_0314, Tbis_0313), as in the alternative to steps 1-3 of reaction sequence 33.
2. Pyruvate <=> Phosphoenolpyruvate. ATP + Pyruvate + Orthophosphate <=> AMP + Phosphoenolpyruvate + Diphosphate (R00206, EC 2.7.9.1). Catalysed by pyruvate, orthophosphate dikinase: Tbis_1184.
3. Phosphoenolpyruvate <=> Oxaloacetate. Orthophosphate + Oxaloacetate <=> H2O + Phosphoenolpyruvate + CO2 (R00345, EC 4.1.1.31). Catalysed by phosphoenolpyruvate carboxylase: Tbis_0701.
4. Oxaloacetate <=> (S)-Malate. Reaction R00342 (Tbis_2659), as in step 6 of reaction sequence 15.
5. (S)-Malate <=> Fumarate. Reaction R01082 (Tbis_3082, Tbis_3085), as in step 9 of reaction sequence 38.
6. Fumarate <=> Succinate. Reaction R02164 (Tbis_3050, Tbis_3051), as in step 8 of reaction sequence 38.
7. Succinate <=> Succinyl-CoA. Reaction R00405 (Tbis_0655, Tbis_0654), as in step 7 of reaction sequence 38.
8. Succinyl-CoA <=> 2-Oxoglutarate. Reaction R01197 (Tbis_0314, Tbis_0313), as in the alternative to steps 4-5 of reaction sequence 38.
9. 2-Oxoglutarate <=> Isocitrate. Reaction R00267 (Tbis_0665), as in step 3 of reaction sequence 12.
10. Isocitrate <=> cis-Aconitate. Reaction R01900 (Tbis_2276), as in step 2 of reaction sequence 12.
11. cis-Aconitate <=> Citrate. Reaction R01325 (Tbis_2276), as in step 2 of reaction sequence 12.
12. Citrate <=> (3S)-Citryl-CoA. Reaction R01322. No gene is listed for this step.
13. (3S)-Citryl-CoA <=> Oxaloacetate + Acetyl-CoA. Reaction R00354. No gene is listed for this step.

Name of this pathway: Metabolic pathways - Thermobispora bispora
KEGG pathway tbi01100
